Organism: Homo sapiens
Category: Metabolite Pathway / Metabolic

Reactions
1. NADH + Dihydroxyacetone phosphate + Hydrogen Ion => NAD + Glycerol 3-phosphate; catalyst: Glycerol-3-phosphate dehydrogenase [NAD(+)], cytoplasmic (GPD1)
2. Pentadecanoyl-CoA + Glycerol 3-phosphate => Coenzyme A + LPA(15:0/0:0); catalyst: Glycerol-3-phosphate acyltransferase 1, mitochondrial (GPAM)
3. Clupanodonoyl-CoA + LPA(15:0/0:0) => Coenzyme A + PA(15:0/22:5(7Z,10Z,13Z,16Z,19Z)); catalyst: 1-acyl-sn-glycerol-3-phosphate acyltransferase alpha (AGPAT1)
4. Water + PA(15:0/22:5(7Z,10Z,13Z,16Z,19Z)) => DG(15:0/22:5(7Z,10Z,13Z,16Z,19Z)/0:0) + Phosphate; catalyst: Phosphatidate phosphatase LPIN1 (LPIN1)
5. Nervonoyl-CoA + DG(15:0/22:5(7Z,10Z,13Z,16Z,19Z)/0:0) => Coenzyme A + TG(15:0/22:5(7Z,10Z,13Z,16Z,19Z)/24:1(15Z)); catalyst: Diacylglycerol O-acyltransferase 1 (DGAT1)

Linked pathways
Glycolysis via Dihydroxyacetone phosphate

Proteins
Glycerol-3-phosphate acyltransferase 1, mitochondrial (GPAM, Q9HCL2); Glycerol-3-phosphate dehydrogenase [NAD(+)], cytoplasmic (GPD1, P21695); 1-acyl-sn-glycerol-3-phosphate acyltransferase alpha (AGPAT1, Q99943); Diacylglycerol O-acyltransferase 1 (DGAT1, O75907); Phosphatidate phosphatase LPIN1 (LPIN1, Q14693)

Metabolites
Clupanodonoyl-CoA; Coenzyme A; DG(15:0/22:5(7Z,10Z,13Z,16Z,19Z)/0:0); Dihydroxyacetone phosphate; Glycerol 3-phosphate; Hydrogen Ion; LPA(15:0/0:0); NAD; NADH; Nervonoyl-CoA; PA(15:0/22:5(7Z,10Z,13Z,16Z,19Z)); Pentadecanoyl-CoA; Phosphate; TG(15:0/22:5(7Z,10Z,13Z,16Z,19Z)/24:1(15Z)); Water

Description
A triglyceride (TG, triacylglycerol, TAG, or triacylglyceride) is an ester derived from glycerol and three fatty acids. Triglycerides are the main constituents of body fat in humans and other animals, as well as vegetable fat. They are also present in the blood to enable the bidirectional transference of adipose fat and blood glucose from the liver, and are a major component of human skin oils. (Wikipedia) De novo biosynthesis of triglycerides is also known as the phosphatidic acid pathway, and it is mainly associated with the liver and adipose tissue. All membrane-localized enzymes are coloured dark green in the image. First, dihydroxyacetone phosphate (or glycerone phosphate) from glycolysis is used by the cytosolic enzyme glycerol-3-phosphate dehydrogenase [NAD(+)] to synthesize sn-glycerol 3-phosphate. Second, the mitochondrial outer membrane enzyme glycerol-3-phosphate acyltransferase esterifies an acyl-group to the sn-1 position of sn-glycerol 3-phosphate to form 1-acyl-sn-glycerol 3-phosphate (lysophosphatidic acid or LPA). The next three steps are localized to the endoplasmic reticulum membrane. The enzyme 1-acyl-sn-glycerol-3-phosphate acyltransferase converts LPA into phosphatidic acid (1,2-diacyl-sn-glycerol 3-phosphate) by esterifying an acyl-group to the sn-2 position of the glycerol backbone. Next, magnesium-dependent phosphatidate phosphatase catalyzes the conversion of phosphatidic acid into diacylglycerol. Last, the enzyme diacylglycerol O-acyltransferase synthesizes triacylglycerol from diacylglycerol and a fatty acyl-CoA.

References
PMID 18238778, PMID 21873652, PMID 16214399, PMID 8944226, PMID 24549054, PMID 7772607, PMID 14702039, PMID 17974005

Pathway: De Novo Triacylglycerol Biosynthesis TG(15:0/22:5(7Z,10Z,13Z,16Z,19Z)/24:1(15Z)) (SMP0017575, PW018450)